One subsystem of Generated from BioCyc Pathway/Genome Database (bernardnguyen/RetSynth), a genome-scale metabolic model of an organism or community that the file does not name: 7 reactions and 8 genes.

- ecdysone + oxygen -> 3-dehydroecdysone + hydrogen peroxide in the CCO-CYTOSOL. Ecdysone:oxygen 3-oxidoreductase (EC 1.1.3.16), encoded by (G-17670) or (G-17669) or (G-14544).
- 3-dehydroecdysone + NADPH + H+ -> 3-epiecdysone + NADP+ in the CCO-CYTOSOL. RXN-14743 (EC 1.1.1.-), encoded by (G-17666) or (G-17665).
- 20-hydroxyecdysone + ATP -> 20-hydroxyecdysone 22-phosphate + ADP + H+ in the CCO-CYTOSOL. RXN-14733-CPD-276/ATP//CPD-15595/ADP/PROTON.34. (EC 2.7.1.-), encoded by G-17653.
- 20-hydroxyecdysone 22-phosphate + H2O -> 20-hydroxyecdysone + phosphate in the CCO-CYTOSOL. RXN-14734-CPD-15595/WATER//CPD-276/Pi.28. (EC 3.1.3.-), encoded by G-17658.
- 20-hydroxyecdysone + 3 a reduced flavoprotein + 3 oxygen -> 20-hydroxyecdysonate + 3 an oxidized flavoprotein + 4 H2O + H+ in the CCO-CYTOSOL. ecdysone 26-hydroxylase (EC 1.14.14.-), encoded by G-17671.
- 25-deoxyecdysone + ATP -> 2-deoxyecdysone 22-phosphate + ADP + H+ in the CCO-CYTOSOL. RXN-14733-CPD-15705/ATP//CPD-15649/ADP/PROTON.36. (EC 2.7.1.-), encoded by G-17653.
- 2-deoxyecdysone 22-phosphate + H2O -> 25-deoxyecdysone + phosphate in the CCO-CYTOSOL. RXN-14734-CPD-15649/WATER//CPD-15705/Pi.30. (EC 3.1.3.-), encoded by G-17658.

Genes: G-17666, G-17665, G-17653, G-17671, G-17670, G-17669, G-14544, G-17658

Subsystem: ecdysteroid metabolism (arthropods)